One subsystem of AGORA2 Streptococcus mutans 21, a genome-scale metabolic model of Streptococcus mutans 21, version 2.01: 116 reactions and 7 genes.

reaction | equation | compartment | EC | gene rule | PMID
10-methyl-undecanoyl-ACPmalonyl-[acyl-carrier-protein] C-acyltransferase (decarboxylating) | 10-methyl-undecanoyl-ACP + H+ + Malonyl-[acyl-carrier protein] => 12-methyl-3-oxo-tridecanoyl-ACP + acyl carrier protein + CO2 | cytosol | 2.3.1.41 | SMU93_RS04015 and SMU93_RS03990 | -
12-methyl-3-oxo-tridecanoyl-ACPNADP+ oxidoreductase | 12-methyl-3-oxo-tridecanoyl-ACP + H+ + NADPH <=> 12-methyl-3-hydroxy-tridecanoyl-ACP + NADP+ | cytosol | 1.1.1.100 | SMU93_RS03995 | -
12-methyl-tridecanoyl-ACPmalonyl-[acyl-carrier-protein] C-acyltransferase (decarboxylating) | 12-methyl-tridecanoyl-ACP + H+ + Malonyl-[acyl-carrier protein] => 14-methyl-3-oxo-pentadecanoyl-ACP + acyl carrier protein + CO2 | cytosol | 2.3.1.41 | SMU93_RS03990 and SMU93_RS04015 | -
14-methyl-3-oxo-pentadecanoyl-ACPNADP+ oxidoreductase | 14-methyl-3-oxo-pentadecanoyl-ACP + H+ + NADPH <=> 14-methyl-3-hydroxy-pentadecanoyl-ACP + NADP+ | cytosol | 1.1.1.100 | SMU93_RS03995 | -
2-methylpropionyl-ACPmalonyl-[acyl-carrier-protein] C-acyltransferase (decarboxylating) | 2-methylpropionyl-ACP,isobutyryl-ACP + H+ + Malonyl-[acyl-carrier protein] => 4-methyl-3-oxo-pentanoyl-ACP + acyl carrier protein + CO2 | cytosol | 2.3.1.41 | SMU93_RS04015 and SMU93_RS03990 | -
4-methyl-3-oxo-pentanoyl-ACPNADP+ oxidoreductase | 4-methyl-3-oxo-pentanoyl-ACP + H+ + NADPH <=> 4-methyl-3-hydroxy-pentanoyl-ACP + NADP+ | cytosol | 1.1.1.100 | SMU93_RS03995 | -
3-methylbutanoyl-ACPmalonyl-[acyl-carrier-protein] C-acyltransferase (decarboxylating) | 3-methylbutanoyl-ACP,isovaleryl-ACP + H+ + Malonyl-[acyl-carrier protein] => 5-methyl-3-oxo-hexanoyl-ACP + acyl carrier protein + CO2 | cytosol | 2.3.1.41 | SMU93_RS04015 and SMU93_RS03990 | -
5-methyl-3-oxo-hexanoyl-ACPNADP+ oxidoreductase | 5-methyl-3-oxo-hexanoyl-ACP + H+ + NADPH <=> 5-methyl-3-hydroxy-hexanoyl-ACP + NADP+ | cytosol | 1.1.1.100 | SMU93_RS03995 | -
5-methyl-3-hydroxy-hexanoyl-ACP hydro-lyase | 5-methyl-3-hydroxy-hexanoyl-ACP => 5-methyl-trans-hex-2-enoyl-ACP + H2O | cytosol | 4.2.1.59 | - | -
5-methyl-trans-hex-2-enoyl-ACPNAD+ oxidoreductase (A-specific) | 5-methyl-trans-hex-2-enoyl-ACP + H+ + NADH => 5-methyl-hexanoyl-ACP + NAD+ | cytosol | 1.3.1.9 | - | -
5-methyl-hexanoyl-ACPmalonyl-[acyl-carrier-protein] C-acyltransferase (decarboxylating) | 5-methyl-hexanoyl-ACP + H+ + Malonyl-[acyl-carrier protein] => 7-methyl-3-oxo-octanoyl-ACP + acyl carrier protein + CO2 | cytosol | 2.3.1.41 | SMU93_RS04015 and SMU93_RS03990 | -
7-methyl-3-oxo-octanoyl-ACPNADP+ oxidoreductase | 7-methyl-3-oxo-octanoyl-ACP + H+ + NADPH <=> 7-methyl-3-hydroxy-octanoyl-ACP + NADP+ | cytosol | 1.1.1.100 | SMU93_RS03995 | -
7-methyl-3-hydroxy-octanoyl-ACP hydro-lyase | 7-methyl-3-hydroxy-octanoyl-ACP => 7-methyl-trans-oct-2-enoyl-ACP + H2O | cytosol | 4.2.1.59 | - | -
7-methyl-trans-oct-2-enoyl-ACPNAD+ oxidoreductase (A-specific) | 7-methyl-trans-oct-2-enoyl-ACP + H+ + NADH => 7-methyl-octanoyl-ACP + NAD+ | cytosol | 1.3.1.9 | - | -
7-methyl-octanoyl-ACPmalonyl-[acyl-carrier-protein] C-acyltransferase (decarboxylating) | 7-methyl-octanoyl-ACP + H+ + Malonyl-[acyl-carrier protein] => 9-methyl-3-oxo-decanoyl-ACP + acyl carrier protein + CO2 | cytosol | 2.3.1.41 | SMU93_RS04015 and SMU93_RS03990 | -
9-methyl-3-oxo-decanoyl-ACPNADP+ oxidoreductase | 9-methyl-3-oxo-decanoyl-ACP + H+ + NADPH <=> 9-methyl-3-hydroxy-decanoyl-ACP + NADP+ | cytosol | 1.1.1.100 | SMU93_RS03995 | -
9-methyl-3-hydroxy-decanoyl-ACP hydro-lyase | 9-methyl-3-hydroxy-decanoyl-ACP => 9-methyl-trans-dec-2-enoyl-ACP + H2O | cytosol | 4.2.1.59 | - | -
9-methyl-trans-dec-2-enoyl-ACPNAD+ oxidoreductase (A-specific) | 9-methyl-trans-dec-2-enoyl-ACP + H+ + NADH => 9-methyl-decanoyl-ACP + NAD+ | cytosol | 1.3.1.9 | - | -
9-methyl-decanoyl-ACPmalonyl-[acyl-carrier-protein] C-acyltransferase (decarboxylating) | 9-methyl-decanoyl-ACP + H+ + Malonyl-[acyl-carrier protein] => 11-methyl-3-oxo-dodecanoyl-ACP + acyl carrier protein + CO2 | cytosol | 2.3.1.41 | SMU93_RS04015 and SMU93_RS03990 | -
11-methyl-3-oxo-dodecanoyl-ACPNADP+ oxidoreductase | 11-methyl-3-oxo-dodecanoyl-ACP + H+ + NADPH <=> 11-methyl-3-hydroxy-dodecanoyl-ACP + NADP+ | cytosol | 1.1.1.100 | SMU93_RS03995 | -
11-methyl-3-hydroxy-dodecanoyl-ACP hydro-lyase | 11-methyl-3-hydroxy-dodecanoyl-ACP => 11-methyl-trans-dodec-2-enoyl-ACP + H2O | cytosol | 4.2.1.59 | - | -
11-methyl-trans-dodec-2-enoyl-ACPNAD+ oxidoreductase (A-specific) | 11-methyl-trans-dodec-2-enoyl-ACP + H+ + NADH => 11-methyl-dodecanoyl-ACP + NAD+ | cytosol | 1.3.1.9 | - | -
11-methyl-dodecanoyl-ACPmalonyl-[acyl-carrier-protein] C-acyltransferase (decarboxylating) | 11-methyl-dodecanoyl-ACP + H+ + Malonyl-[acyl-carrier protein] => 13-methyl-3-oxo-tetra-decanoyl-ACP + acyl carrier protein + CO2 | cytosol | 2.3.1.41 | SMU93_RS03990 and SMU93_RS04015 | -
13-methyl-3-oxo-tetra-decanoyl-ACPNADP+ oxidoreductase | 13-methyl-3-oxo-tetra-decanoyl-ACP + H+ + NADPH <=> 13-methyl-3-hydroxy-tetra-decanoyl-ACP + NADP+ | cytosol | 1.1.1.100 | SMU93_RS03995 | -
13-methyl-3-hydroxy-tetra-decanoyl-ACP hydro-lyase | 13-methyl-3-hydroxy-tetra-decanoyl-ACP => 13-methyl-trans-tetra-dec-2-enoyl-ACP + H2O | cytosol | 4.2.1.59 | - | -
13-methyl-trans-tetra-dec-2-enoyl-ACPNAD+ oxidoreductase (A-specific) | 13-methyl-trans-tetra-dec-2-enoyl-ACP + H+ + NADH => 13-methyl-tetra-decanoyl-ACP + NAD+ | cytosol | 1.3.1.9 | - | -
13-methyl-tetra-decanoyl-ACPmalonyl-[acyl-carrier-protein] C-acyltransferase (decarboxylating) | 13-methyl-tetra-decanoyl-ACP + H+ + Malonyl-[acyl-carrier protein] => 15-methyl-3-oxo-hexa-decanoyl-ACP + acyl carrier protein + CO2 | cytosol | 2.3.1.41 | SMU93_RS04015 and SMU93_RS03990 | -
15-methyl-3-oxo-hexa-decanoyl-ACPNADP+ oxidoreductase | 15-methyl-3-oxo-hexa-decanoyl-ACP + H+ + NADPH <=> 15-methyl-3-hydroxy-hexa-decanoyl-ACP + NADP+ | cytosol | 1.1.1.100 | SMU93_RS03995 | -
15-methyl-3-hydroxy-hexa-decanoyl-ACP hydro-lyase | 15-methyl-3-hydroxy-hexa-decanoyl-ACP => 15-methyl-trans-hexa-dec-2-enoyl-ACP + H2O | cytosol | 4.2.1.59 | - | -
15-methyl-trans-hexa-dec-2-enoyl-ACPNAD+ oxidoreductase (A-specific) | 15-methyl-trans-hexa-dec-2-enoyl-ACP + H+ + NADH => 15-methyl-hexa-decanoyl-ACP + NAD+ | cytosol | 1.3.1.9 | - | -
4-methyl-3-oxo-hexanoyl-ACPmalonyl-[acyl-carrier-protein] C-acyltransferase (decarboxylating) | 2-methylbutanoyl-ACP,2-methylbutyryl-ACP + H+ + Malonyl-[acyl-carrier protein] => 4-methyl-3-oxo-hexanoyl-ACP + acyl carrier protein + CO2 | cytosol | 2.3.1.41 | SMU93_RS03990 and SMU93_RS04015 | -
4-methyl-3-oxo-hexanoyl-ACPNADP+ oxidoreductase | 4-methyl-3-oxo-hexanoyl-ACP + H+ + NADPH <=> 4-methyl-3-hydroxy-hexanoyl-ACP + NADP+ | cytosol | 1.1.1.100 | SMU93_RS03995 | -
4-methyl-3-hydroxy-hexanoyl-ACP hydro-lyase | 4-methyl-3-hydroxy-hexanoyl-ACP => 4-methyl-trans-hex-2-enoyl-ACP + H2O | cytosol | 4.2.1.59 | - | -
4-methyl-trans-hex-2-enoyl-ACPNAD+ oxidoreductase (A-specific) | 4-methyl-trans-hex-2-enoyl-ACP + H+ + NADH => 4-methyl-hexanoyl-ACP + NAD+ | cytosol | 1.3.1.9 | - | -
4-methyl-hexanoyl-ACPmalonyl-[acyl-carrier-protein] C-acyltransferase (decarboxylating) | 4-methyl-hexanoyl-ACP + H+ + Malonyl-[acyl-carrier protein] => 6-methyl-3-oxo-octanoyl-ACP + acyl carrier protein + CO2 | cytosol | 2.3.1.41 | SMU93_RS03990 and SMU93_RS04015 | -
6-methyl-3-oxo-octanoyl-ACPNADP+ oxidoreductase | 6-methyl-3-oxo-octanoyl-ACP + H+ + NADPH <=> 6-methyl-3-hydroxy-octanoyl-ACP + NADP+ | cytosol | 1.1.1.100 | SMU93_RS03995 | -
6-methyl-3-hydroxy-octanoyl-ACP hydro-lyase | 6-methyl-3-hydroxy-octanoyl-ACP => 6-methyl-trans-oct-2-enoyl-ACP + H2O | cytosol | 4.2.1.59 | - | -
6-methyl-trans-oct-2-enoyl-ACPNAD+ oxidoreductase (A-specific) | 6-methyl-trans-oct-2-enoyl-ACP + H+ + NADH => 6-methyl-octanoyl-ACP + NAD+ | cytosol | 1.3.1.9 | - | -
6-methyl-octanoyl-ACPmalonyl-[acyl-carrier-protein] C-acyltransferase (decarboxylating) | 6-methyl-octanoyl-ACP + H+ + Malonyl-[acyl-carrier protein] => 8-methyl-3-oxo-decanoyl-ACP + acyl carrier protein + CO2 | cytosol | 2.3.1.41 | SMU93_RS04015 and SMU93_RS03990 | -
8-methyl-3-oxo-decanoyl-ACPNADP+ oxidoreductase | 8-methyl-3-oxo-decanoyl-ACP + H+ + NADPH <=> 8-methyl-3-hydroxy-decanoyl-ACP + NADP+ | cytosol | 1.1.1.100 | SMU93_RS03995 | -
8-methyl-3-hydroxy-decanoyl-ACP hydro-lyase | 8-methyl-3-hydroxy-decanoyl-ACP => 8-methyl-trans-dec-2-enoyl-ACP + H2O | cytosol | 4.2.1.59 | - | -
8-methyl-trans-dec-2-enoyl-ACPNAD+ oxidoreductase (A-specific) | 8-methyl-trans-dec-2-enoyl-ACP + H+ + NADH => 8-methyl-decanoyl-ACP + NAD+ | cytosol | 1.3.1.9 | - | -
8-methyl-decanoyl-ACPmalonyl-[acyl-carrier-protein] C-acyltransferase (decarboxylating) | 8-methyl-decanoyl-ACP + H+ + Malonyl-[acyl-carrier protein] => 10-methyl-3-oxo-dodecanoyl-ACP + acyl carrier protein + CO2 | cytosol | 2.3.1.41 | SMU93_RS04015 and SMU93_RS03990 | -
10-methyl-3-oxo-dodecanoyl-ACPNADP+ oxidoreductase | 10-methyl-3-oxo-dodecanoyl-ACP + H+ + NADPH <=> 10-methyl-3-hydroxy-dodecanoyl-ACP + NADP+ | cytosol | 1.1.1.100 | SMU93_RS03995 | -
10-methyl-3-hydroxy-dodecanoyl-ACP hydro-lyase | 10-methyl-3-hydroxy-dodecanoyl-ACP => 10-methyl-trans-dodec-2-enoyl-ACP + H2O | cytosol | 4.2.1.59 | - | -
10-methyl-trans-dodec-2-enoyl-ACPNAD+ oxidoreductase (A-specific) | 10-methyl-trans-dodec-2-enoyl-ACP + H+ + NADH => 10-methyl-dodecanoyl-ACP + NAD+ | cytosol | 1.3.1.9 | - | -
10-methyl-dodecanoyl-ACPmalonyl-[acyl-carrier-protein] C-acyltransferase (decarboxylating) | 10-methyl-dodecanoyl-ACP + H+ + Malonyl-[acyl-carrier protein] => 12-methyl-3-oxo-tetra-decanoyl-ACP + acyl carrier protein + CO2 | cytosol | 2.3.1.41 | SMU93_RS03990 and SMU93_RS04015 | -
12-methyl-3-oxo-tetra-decanoyl-ACPNADP+ oxidoreductase | 12-methyl-3-oxo-tetra-decanoyl-ACP + H+ + NADPH <=> 12-methyl-3-hydroxy-tetra-decanoyl-ACP + NADP+ | cytosol | 1.1.1.100 | SMU93_RS03995 | -
12-methyl-3-hydroxy-tetra-decanoyl-ACP hydro-lyase | 12-methyl-3-hydroxy-tetra-decanoyl-ACP => 12-methyl-trans-tetra-dec-2-enoyl-ACP + H2O | cytosol | 4.2.1.59 | - | -
12-methyl-trans-tetra-dec-2-enoyl-ACPNAD+ oxidoreductase (A-specific) | 12-methyl-trans-tetra-dec-2-enoyl-ACP + H+ + NADH => 12-methyl-tetra-decanoyl-ACP + NAD+ | cytosol | 1.3.1.9 | - | -
12-methyl-tetra-decanoyl-ACPmalonyl-[acyl-carrier-protein] C-acyltransferase (decarboxylating) | 12-methyl-tetra-decanoyl-ACP + H+ + Malonyl-[acyl-carrier protein] => 14-methyl-3-oxo-hexa-decanoyl-ACP + acyl carrier protein + CO2 | cytosol | 2.3.1.41 | SMU93_RS03990 and SMU93_RS04015 | -
14-methyl-3-oxo-hexa-decanoyl-ACPNADP+ oxidoreductase | 14-methyl-3-oxo-hexa-decanoyl-ACP + H+ + NADPH <=> 14-methyl-3-hydroxy-hexa-decanoyl-ACP + NADP+ | cytosol | 1.1.1.100 | SMU93_RS03995 | -
14-methyl-3-hydroxy-hexa-decanoyl-ACP hydro-lyase | 14-methyl-3-hydroxy-hexa-decanoyl-ACP => 14-methyl-trans-hexa-dec-2-enoyl-ACP + H2O | cytosol | 4.2.1.59 | - | -
14-methyl-trans-hexa-dec-2-enoyl-ACPNAD+ oxidoreductase (A-specific) | 14-methyl-trans-hexa-dec-2-enoyl-ACP + H+ + NADH => 14-methyl-hexa-decanoyl-ACP + NAD+ | cytosol | 1.3.1.9 | - | -
4-methyl-pentanoyl-ACPmalonyl-[acyl-carrier-protein] C-acyltransferase (decarboxylating) | 4-methyl-pentanoyl-ACP + H+ + Malonyl-[acyl-carrier protein] => 6-methyl-3-oxo-heptanoyl-ACP + acyl carrier protein + CO2 | cytosol | 2.3.1.41 | SMU93_RS04015 and SMU93_RS03990 | -
6-methyl-3-oxo-heptanoyl-ACPNADP+ oxidoreductase | 6-methyl-3-oxo-heptanoyl-ACP + H+ + NADPH <=> 6-methyl-3-hydroxy-heptanoyl-ACP + NADP+ | cytosol | 1.1.1.100 | SMU93_RS03995 | -
6-methyl-heptanoyl-ACPmalonyl-[acyl-carrier-protein] C-acyltransferase (decarboxylating) | 6-methyl-heptanoyl-ACP + H+ + Malonyl-[acyl-carrier protein] => 8-methyl-3-oxo-nonanoyl-ACP + acyl carrier protein + CO2 | cytosol | 2.3.1.41 | SMU93_RS03990 and SMU93_RS04015 | -
8-methyl-3-oxo-nonanoyl-ACPNADP+ oxidoreductase | 8-methyl-3-oxo-nonanoyl-ACP + H+ + NADPH <=> 8-methyl-3-hydroxy-nonanoyl-ACP + NADP+ | cytosol | 1.1.1.100 | SMU93_RS03995 | -
8-methyl-nonanoyl-ACPmalonyl-[acyl-carrier-protein] C-acyltransferase (decarboxylating) | 8-methyl-nonanoyl-ACP + H+ + Malonyl-[acyl-carrier protein] => 10-methyl-3-oxo-undecanoyl-ACP + acyl carrier protein + CO2 | cytosol | 2.3.1.41 | SMU93_RS04015 and SMU93_RS03990 | -
10-methyl-3-oxo-undecanoyl-ACPNADP+ oxidoreductase | 10-methyl-3-oxo-undecanoyl-ACP + H+ + NADPH <=> 10-methyl-3-hydroxy-undecanoyl-ACP + NADP+ | cytosol | 1.1.1.100 | SMU93_RS03995 | -
3-hydroxyacyl-CoA dehydratase (3-hydroxybutanoyl-CoA) | (S)-3-hydroxybutanoyl-CoA(4-) <=> crotonoyl-CoA(4-) + H2O | cytosol | 4.2.1.17 | WP_002266868.1 | -
3-hydroxyacyl-CoA dehydratase (3-hydroxyisobutyryl-CoA) | 2-Methylprop-2-enoyl-CoA + H2O => (S)-3-Hydroxyisobutyryl-CoA | cytosol | 4.2.1.17 | WP_002266868.1 | -
3-hydroxyacyl-CoA dehydratase (3-hydroxyoctanoyl-CoA) | (S)-3-Hydroxyoctanoyl-CoA <=> H2O + trans-Oct-2-enoyl-CoA | cytosol | 4.2.1.17 | WP_002266868.1 | -
3-hydroxyacyl-CoA dehydratase (3-hydroxydecanoyl-CoA) | (S)-3-Hydroxydecanoyl-CoA <=> trans-Dec-2-enoyl-CoA + H2O | cytosol | 4.2.1.17 | WP_002266868.1 | -
3-hydroxyacyl-CoA dehydratase (3-hydroxydodecanoyl-CoA) | (S)-3-Hydroxydodecanoyl-CoA <=> trans-Dodec-2-enoyl-CoA + H2O | cytosol | 4.2.1.17 | WP_002266868.1 | -
3-hydroxyacyl-CoA dehydratase (3-hydroxytetradecanoyl-CoA) | (S)-3-Hydroxytetradecanoyl-CoA <=> H2O + trans-Tetradec-2-enoyl-CoA | cytosol | 4.2.1.17 | WP_002266868.1 | -
3-hydroxyacyl-CoA dehydratase (3-hydroxyhexadecanoyl-CoA) | (S)-3-Hydroxyhexadecanoyl-CoA <=> H2O + trans-Hexadec-2-enoyl-CoA | cytosol | 4.2.1.17 | WP_002266868.1 | -
2-Methylprop-2-enoyl-CoA (2-Methylbut-2-enoyl-CoA) | 2-methylcrotonoyl-CoA(4-) + H2O <=> (2S,3S)-3-hydroxy-2-methylbutanoyl-CoA(4-) | cytosol | 4.2.1.17 | WP_002266868.1 | -
Fatty-Acid- Coenzyme A Ligase (Tetradecanoate) | ATP + CoA + tetradecanoate (n-C14:0) => AMP + Diphosphate + Tetradecanoyl-CoA (n-C14:0CoA) | cytosol | 6.2.1.3 | SMU93_RS01390 | -
C160 Fatty Acid Activation | ATP + CoA + Hexadecanoate (n-C16:0) => AMP + Palmitoyl-CoA (n-C16:0CoA) + Diphosphate | cytosol | 6.2.1.3 | SMU93_RS01390 | -
Fatty-Acid- Coenzyme A Ligase (Hexadecenoate) | ATP + CoA + Hexadecenoate (n-C16:1) <=> AMP + Hexadecenoyl-CoA (n-C16:1CoA) + Diphosphate | cytosol | - | SMU93_RS01390 | -
C180 Fatty Acid Activation | ATP + CoA + octadecanoate (n-C18:0) => AMP + Diphosphate + Stearoyl-CoA (n-C18:0CoA) | cytosol | 6.2.1.3 | SMU93_RS01390 | -
C181 Fatty Acid Activation | ATP + CoA + octadecenoate (n-C18:1) => AMP + Octadecenoyl-CoA (n-C18:1CoA) + Diphosphate | cytosol | 6.2.1.3 | SMU93_RS01390 | -
fatty-acid--CoA ligase (ANTEISO15) | ATP + CoA + Fatty acid (Anteiso-C15:0) <=> fa4coa,Anteiso-C15:0 CoA Anteisopentadecanoyl-CoA + AMP + Diphosphate | cytosol | 6.2.1.3 | SMU93_RS01390 | -
fatty-acid--CoA ligase (ANTEISO17) | ATP + CoA + Fatty acid (Anteiso-C17:0) <=> fa12coa,Anteiso-C17:0 CoA Anteisoheptadecanoyl-CoA + AMP + Diphosphate | cytosol | 6.2.1.3 | SMU93_RS01390 | -
fatty-acid--CoA ligase (ISO14) | ATP + CoA + Fatty acid (Iso-C14:0) <=> AMP + fa1coa,Iso-C14:0 CoA Isotetradecanoyl-CoA + Diphosphate | cytosol | 6.2.1.3 | SMU93_RS01390 | -
fatty-acid--CoA ligase (ISO15) | ATP + CoA + Fatty acid (Iso-C15:0) <=> AMP + fa3coa,Iso-C15:0 CoA Isopentadecanoyl-CoA + Diphosphate | cytosol | 6.2.1.3 | SMU93_RS01390 | -
fatty-acid--CoA ligase (ISO16) | ATP + CoA + Fatty acid (iso-C16:0) <=> AMP + fa6coa,Iso-C16:0 CoA Isohexadecanoyl-CoA + Diphosphate | cytosol | 6.2.1.3 | SMU93_RS01390 | -
fatty-acid--CoA ligase (ISO17) | ATP + CoA + Fatty acid (Iso-C17:0) <=> AMP + fa11coa, Iso-C17:0 CoA Isoheptadecanoyl-CoA + Diphosphate | cytosol | 6.2.1.3 | SMU93_RS01390 | -
beta-ketoacyl-ACP synthase | Acetyl-ACP + H+ + Malonyl-[acyl-carrier protein] => acyl carrier protein + Acetoacetyl-ACP + CO2 | cytosol | 2.3.1.41 | SMU93_RS04015 and SMU93_RS03990 | -
3-oxoacyl-[acyl-carrier-protein] reductase (n-C4:0) | Acetoacetyl-ACP + H+ + NADPH <=> (3R)-3-Hydroxyacyl-[acyl-carrier protein] + NADP+ | cytosol | 1.1.1.100 | SMU93_RS03995 | -
3-hydroxyacyl-[acyl-carrier-protein] dehydratase (n-C4:0) | (3R)-3-Hydroxyacyl-[acyl-carrier protein] => But-2-enoyl-[acyl-carrier protein] + H2O | cytosol | 4.2.1.59 | - | -
enoyl-[acyl-carrier-protein] reductase (NADH) (n-C4:0) | But-2-enoyl-[acyl-carrier protein] + H+ + NADH => Butyryl-ACP (n-C4:0ACP) + NAD+ | cytosol | 1.3.1.9 | - | -
3-oxoacyl-[acyl-carrier-protein] synthase (n-C6:0) | Butyryl-ACP (n-C4:0ACP) + H+ + Malonyl-[acyl-carrier protein] => 3-Oxohexanoyl-[acyl-carrier protein] + acyl carrier protein + CO2 | cytosol | 2.3.1.41 | SMU93_RS04015 and SMU93_RS03990 | -
3-oxoacyl-[acyl-carrier-protein] reductase (n-C6:0) | 3-Oxohexanoyl-[acyl-carrier protein] + H+ + NADPH <=> (R)-3-Hydroxyhexanoyl-[acyl-carrier protein] + NADP+ | cytosol | 1.1.1.100 | SMU93_RS03995 | -
3-hydroxyacyl-[acyl-carrier-protein] dehydratase (n-C6:0) | (R)-3-Hydroxyhexanoyl-[acyl-carrier protein] => H2O + trans-Hex-2-enoyl-[acyl-carrier protein] | cytosol | 4.2.1.59 | - | -
enoyl-[acyl-carrier-protein] reductase (NADH) (n-C6:0) | H+ + NADH + trans-Hex-2-enoyl-[acyl-carrier protein] => Hexanoyl-ACP (n-C6:0ACP) + NAD+ | cytosol | 1.3.1.9 | - | -
3-oxoacyl-[acyl-carrier-protein] synthase (n-C8:0) | H+ + Hexanoyl-ACP (n-C6:0ACP) + Malonyl-[acyl-carrier protein] => 3-Oxooctanoyl-[acyl-carrier protein] + acyl carrier protein + CO2 | cytosol | 2.3.1.41 | SMU93_RS03990 and SMU93_RS04015 | -
3-oxoacyl-[acyl-carrier-protein] reductase (n-C8:0) | 3-Oxooctanoyl-[acyl-carrier protein] + H+ + NADPH <=> (R)-3-Hydroxyoctanoyl-[acyl-carrier protein] + NADP+ | cytosol | 1.1.1.100 | SMU93_RS03995 | -
3-hydroxyacyl-[acyl-carrier-protein] dehydratase (n-C8:0) | (R)-3-Hydroxyoctanoyl-[acyl-carrier protein] => H2O + trans-Oct-2-enoyl-[acyl-carrier protein] | cytosol | 4.2.1.59 | - | -
enoyl-[acyl-carrier-protein] reductase (NADH) (n-C8:0) | H+ + NADH + trans-Oct-2-enoyl-[acyl-carrier protein] => NAD+ + Octanoyl-ACP (n-C8:0ACP) | cytosol | 1.3.1.9 | - | -
3-oxoacyl-[acyl-carrier-protein] synthase (n-C10:0) | H+ + Malonyl-[acyl-carrier protein] + Octanoyl-ACP (n-C8:0ACP) => 3-Oxodecanoyl-[acyl-carrier protein] + acyl carrier protein + CO2 | cytosol | 2.3.1.41 | SMU93_RS03990 and SMU93_RS04015 | -
3-oxoacyl-[acyl-carrier-protein] reductase (n-C10:0) | 3-Oxodecanoyl-[acyl-carrier protein] + H+ + NADPH <=> (R)-3-Hydroxydecanoyl-[acyl-carrier protein] + NADP+ | cytosol | 1.1.1.100 | SMU93_RS03995 | -
3-hydroxyacyl-[acyl-carrier-protein] dehydratase (n-C10:0) | (R)-3-Hydroxydecanoyl-[acyl-carrier protein] => H2O + trans-Dec-2-enoyl-[acyl-carrier protein] | cytosol | 4.2.1.59 | - | -
enoyl-[acyl-carrier-protein] reductase (NADH) (n-C10:0) | H+ + NADH + trans-Dec-2-enoyl-[acyl-carrier protein] => Decanoyl-ACP (n-C10:0ACP) + NAD+ | cytosol | 1.3.1.9 | - | -
3-oxoacyl-[acyl-carrier-protein] synthase (n-C12:0) | Decanoyl-ACP (n-C10:0ACP) + H+ + Malonyl-[acyl-carrier protein] => 3-Oxododecanoyl-[acyl-carrier protein] + acyl carrier protein + CO2 | cytosol | 2.3.1.41 | SMU93_RS03990 and SMU93_RS04015 | -
3-oxoacyl-[acyl-carrier-protein] reductase (n-C12:0) | 3-Oxododecanoyl-[acyl-carrier protein] + H+ + NADPH <=> (R)-3-Hydroxydodecanoyl-[acyl-carrier protein] + NADP+ | cytosol | 1.1.1.100 | SMU93_RS03995 | -
3-hydroxyacyl-[acyl-carrier-protein] dehydratase (n-C12:0) | (R)-3-Hydroxydodecanoyl-[acyl-carrier protein] => H2O + trans-Dodec-2-enoyl-[acyl-carrier protein] | cytosol | 4.2.1.59 | - | -
enoyl-[acyl-carrier-protein] reductase (NADH) (n-C12:0) | H+ + NADH + trans-Dodec-2-enoyl-[acyl-carrier protein] => Dodecanoyl-ACP (n-C12:0ACP) + NAD+ | cytosol | 1.3.1.9 | - | -
3-oxoacyl-[acyl-carrier-protein] synthase (n-C14:0) | Dodecanoyl-ACP (n-C12:0ACP) + H+ + Malonyl-[acyl-carrier protein] => 3-Oxotetradecanoyl-[acyl-carrier protein] + acyl carrier protein + CO2 | cytosol | 2.3.1.41 | SMU93_RS04015 and SMU93_RS03990 | -
3-oxoacyl-[acyl-carrier-protein] reductase (n-C14:0) | 3-Oxotetradecanoyl-[acyl-carrier protein] + H+ + NADPH <=> (R)-3-Hydroxytetradecanoyl-[acyl-carrier protein] + NADP+ | cytosol | 1.1.1.100 | SMU93_RS03995 | -
3-hydroxyacyl-[acyl-carrier-protein] dehydratase (n-C14:0) | (R)-3-Hydroxytetradecanoyl-[acyl-carrier protein] => H2O + trans-Tetradec-2-enoyl-[acyl-carrier protein] | cytosol | 4.2.1.59 | - | -
enoyl-[acyl-carrier-protein] reductase (NADH) (n-C14:0) | H+ + NADH + trans-Tetradec-2-enoyl-[acyl-carrier protein] => Myristoyl-ACP (n-C14:0ACP) + NAD+ | cytosol | 1.3.1.9 | - | -
3-oxoacyl-[acyl-carrier-protein] synthase (n-C16:0) | H+ + Malonyl-[acyl-carrier protein] + Myristoyl-ACP (n-C14:0ACP) => 3-Oxohexadecanoyl-[acyl-carrier protein] + acyl carrier protein + CO2 | cytosol | 2.3.1.41 | SMU93_RS04015 and SMU93_RS03990 | -
3-oxoacyl-[acyl-carrier-protein] reductase (n-C16:0) | 3-Oxohexadecanoyl-[acyl-carrier protein] + H+ + NADPH <=> R-3-hydroxypalmitoyl-[acyl-carrier protein] + NADP+ | cytosol | 1.1.1.100 | SMU93_RS03995 | -
3-hydroxyacyl-[acyl-carrier-protein] dehydratase (n-C16:0) | R-3-hydroxypalmitoyl-[acyl-carrier protein] => H2O + trans-Hexadec-2-enoyl-[acyl-carrier protein] | cytosol | 4.2.1.59 | - | -
enoyl-[acyl-carrier-protein] reductase (NADH) (n-C16:0) | H+ + NADH + trans-Hexadec-2-enoyl-[acyl-carrier protein] => NAD+ + Palmitoyl-ACP (n-C16:0ACP) | cytosol | 1.3.1.9 | - | -
3-oxoacyl-[acyl-carrier-protein] synthase (n-C18:0) | H+ + Malonyl-[acyl-carrier protein] + Palmitoyl-ACP (n-C16:0ACP) => 3-Oxooctadecanoyl-[acyl-carrier protein] + acyl carrier protein + CO2 | cytosol | 2.3.1.41 | SMU93_RS04015 and SMU93_RS03990 | -
3-oxoacyl-[acyl-carrier-protein] reductase (n-C18:0) | 3-Oxooctadecanoyl-[acyl-carrier protein] + H+ + NADPH <=> (R)-3-Hydroxyoctadecanoyl-[acyl-carrier protein] + NADP+ | cytosol | 1.1.1.100 | SMU93_RS03995 | -
3-hydroxyacyl-[acyl-carrier-protein] dehydratase (n-C18:0) | (R)-3-Hydroxyoctadecanoyl-[acyl-carrier protein] => H2O + trans-octadec-2-enoyl-[acyl-carrier protein] | cytosol | 4.2.1.59 | - | -
enoyl-[acyl-carrier-protein] reductase (NADH) (n-C18:0) | H+ + NADH + trans-octadec-2-enoyl-[acyl-carrier protein] => NAD+ + Octadecanoyl-ACP (n-C18:0ACP) | cytosol | 1.3.1.9 | - | -
Palmitoyl Coenzyme A Hydrolase | docosanoylcoa + H2O <=> CoA + Behenic acid + H+ | cytosol | - | WP_002265175.1 or SMU93_RS07780 | -
Palmitoyl Coenzyme A Hydrolase | H2O + tetracosanoyl-CoA (n-C24:0CoA) <=> CoA + H+ + lignocerate | cytosol | 3.1.2.2 | SMU93_RS07780 or WP_002265175.1 | -
RE3237 | H2O + nervonyl coenzyme A <=> CoA + H+ + nervonate | cytosol | - | SMU93_RS07780 or WP_002265175.1 | -
RE3238 | 11-cis-eicosenoyl-CoA + H2O <=> Eicosenoic acid + CoA + H+ | cytosol | - | SMU93_RS07780 or WP_002265175.1 | -
RE3239 | cis-13-docosenoyl-CoA + H2O <=> CoA + docosenoic acid (C22:1) + H+ | cytosol | - | WP_002265175.1 or SMU93_RS07780 | -

Subsystem: Fatty acid synthesis